Inositol phosphate metabolism in Aeromonas caviae Ae398
Subsystem of AGORA 1.03 Aeromonas caviae Ae398, a genome-scale metabolic model of Aeromonas caviae Ae398. It holds 3 reactions and 1 gene.

1. Myo-Inositol 1-Phosphatase (MI1PP), EC 3.1.3.25
   Water + 1D-myo-inositol 1-phosphate(2-) → myo-inositol + hydrogenphosphate  (cytosol)
   Genes: g.3542.peg.2446

2. Myo-Inositol 3-Phosphatase (MI3PP), EC 3.1.3.25
   Water + 1D-myo-inositol 3-phosphate(2-) → myo-inositol + hydrogenphosphate  (cytosol)
   Genes: g.3542.peg.2446

3. Myo-Inositol 4-Phosphatase (MI4PP), EC 3.1.3.25
   Water + 1D-myo-inositol 4-phosphate(2-) → myo-inositol + hydrogenphosphate  (cytosol)
   Genes: g.3542.peg.2446